# Cardiolipin Biosynthesis CL(13:0/15:0/18:0/i-18:0) (SMP0225947)

Organism: Homo sapiens
Category: Metabolite Pathway / Metabolic

## Description
Cardiolipin (CL) is an important component of the inner mitochondrial membrane where it constitutes about 20% of the total lipid composition. It is essential for the optimal function of numerous enzymes that are involved in mitochondrial energy metabolism (Wikipedia). Cardiolipin biosynthesis occurs mainly in the mitochondria, but there also exists an alternative synthesis route for CDP-diacylglycerol that takes place in the endoplasmic reticulum. This second route may supplement this pathway. All membrane-localized enzymes are coloured dark green in the image. First, dihydroxyacetone phosphate (or glycerone phosphate) from glycolysis is used by the cytosolic enzyme glycerol-3-phosphate dehydrogenase [NAD(+)] to synthesize sn-glycerol 3-phosphate. Second, the mitochondrial outer membrane enzyme glycerol-3-phosphate acyltransferase esterifies an acyl-group to the sn-1 position of sn-glycerol 3-phosphate to form 1-acyl-sn-glycerol 3-phosphate (lysophosphatidic acid or LPA). Third, the enzyme 1-acyl-sn-glycerol-3-phosphate acyltransferase converts LPA into phosphatidic acid (PA or 1,2-diacyl-sn-glycerol 3-phosphate) by esterifying an acyl-group to the sn-2 position of the glycerol backbone. PA is then transferred to the inner mitochondrial membrane to continue cardiolipin synthesis. Fourth, magnesium-dependent phosphatidate cytidylyltransferase catalyzes the conversion of PA into CDP-diacylglycerol. Fifth, CDP-diacylglycerol--glycerol-3-phosphate 3-phosphatidyltransferase synthesizes phosphatidylglycerophosphate (PGP). Sixth, phosphatidylglycerophosphatase and protein-tyrosine phosphatase dephosphorylates PGP to form phosphatidylglycerol (PG). Last, cardiolipin synthase catalyzes the synthesis of cardiolipin by transferring a phosphatidyl group from a second CDP-diacylglycerol to PG. It requires a divalent metal cation cofactor.

## References
PMID 16678169, PMID 21173190, PMID 22409430, PMID 18238778, PMID 16460752, PMID 24549054, PMID 7772607, PMID 14702039, PMID 17974005